Peroxisome - Microbacterium sp. CGR1
KEGG pathway mim04146
Organism: Microbacterium sp. CGR1 (Prokaryotes > Bacteria > Actinomycetota > Microbacterium)
The steps and any description are KEGG's general ones. This genome's genes are matched to them by orthology.
Class: Cellular Processes > Transport and catabolism

Peroxisomes are essential organelles that play a key role in redox signalling and lipid homeostasis. They contribute to many crucial metabolic processes such as fatty acid oxidation, biosynthesis of ether lipids and free radical detoxification. The biogenesis of peroxisomes starts with the early peroxins PEX3, PEX16 and PEX19 and proceeds via several steps. The import of membrane proteins into peroxisomes needs PEX19 for recognition, targeting and insertion via docking at PEX3. Matrix proteins in the cytosol are recognized by peroxisomal targeting signals (PTS) and transported to the docking complex at the peroxisomal membrane. Peroxisomes' deficiencies lead to severe and often fatal inherited peroxisomal disorders (PD). PDs are usually classified in two groups. The first group is disorders of peroxisome biogenesis which include Zellweger syndrome, and the second group is single peroxisomal enzyme deficiencies.

Genes:
  AKG07_15240: acyl-CoA dehydrogenase [K00232; EC 1.3.3.6]
  AKG07_03425: long-chain fatty acid--CoA ligase [K01897; EC 6.2.1.3]
  AKG07_06225: long-chain fatty acid--CoA ligase [K01897; EC 6.2.1.3]
  AKG07_11455: long-chain fatty acid--CoA ligase [K01897; EC 6.2.1.3]
  AKG07_11635: AMP-dependent synthetase [K01897; EC 6.2.1.3]
  AKG07_01240: NTP pyrophosphohydrolase [K03426; EC 3.6.1.22]
  AKG07_04360: flavoprotein [K00803; EC 2.5.1.26]
  AKG07_17350: isocitrate dehydrogenase [K00031; EC 1.1.1.42]
  AKG07_12260: catalase [K03781; EC 1.11.1.6]
  AKG07_05860: superoxide dismutase [K04564; EC 1.15.1.1]
  AKG07_14805: superoxide dismutase [K04564; EC 1.15.1.1]
